# Sphingolipid metabolism - Mesorhizobium ciceri CC1192
KEGG pathway mcic00600
Organism: Mesorhizobium ciceri CC1192 (Prokaryotes > Bacteria > Alphaproteobacteria > Mesorhizobium)
Genes are placed on KEGG's reference pathway by orthology. The organism may not use every step.
Class: Metabolism > Lipid metabolism

## Reactions
* N-Acylsphingosine => Glucosylceramide. UDP-glucose + N-Acylsphingosine <=> UDP + Glucosylceramide (R01497, EC 2.4.1.80). Catalysed by ceramide glucosyltransferase: A4R28_28670.
* Digalactosylceramide => Galactosylceramide. Digalactosylceramide + H2O <=> Galactosylceramide + D-Galactose (R04019, EC 3.2.1.22). Catalysed by alpha-galactosidase: A4R28_28970, A4R28_28995.
* alpha-D-Galactosyl-(1->4)-beta-D-galactosyl-(1->4)-beta-D-glucosyl-(1<->1)-ceramide => Lactosylceramide. alpha-D-Galactosyl-(1->4)-beta-D-galactosyl-(1->4)-beta-D-glucosyl-(1<->1)-ceramide + H2O <=> D-Galactose + Lactosylceramide (R03618, EC 3.2.1.22). Catalysed by alpha-galactosidase: A4R28_28970, A4R28_28995.
